One subsystem of iHsaEC21_CLEAN_with_HMPV_VBOF (MSBIDynamics/HMPV-Host-VBOF), a genome-scale metabolic model of an organism or community that the file does not name: 3 reactions and 57 genes.
The model file names no subsystems; reactions are grouped by the subsystem or pathway that their identifiers have in BiGG, VMH, KEGG or MetaCyc, so a group may be only a fragment of its pathway.

1. RXN0-5330, EC 1.6.5.9
   a ubiquinone + NADH + H+ ⇌ an ubiquinol + NAD+  (CCO-PM-BAC-NEG)
   Genes: NDUFS4 [HS09048] or NDUFV2 [HS11253] or NDUFV1 [HS09641] or NDUFS2 [HS08339] or NDUFS7 [HS03864] or NDUFS8 [HS03332] or NDUFS1 [HS00422] or MT-ND4L [HS00034] or NDUFS3 [G66_32694] or NDUFS5 [HS09799] or MT-ND1 [HS00030] or MT-ND2 [HS00031] or MT-ND3 [HS00032] or MT-ND4 [HS00033] or MT-ND5 [HS00035] or MT-ND6 [HS00036] or HS15997 or ND1 [HS17771] or ND3 [HS17776] or ND4 [HS17778] or ND6 [HS17780] or NDUFAF2 [HS15164] or NDUFB11 [HS14193] or NDUFAF1 [HS06398] or NDUFAF4 [HS13094] or NDUFA9 [HS06589] or HS16554 or HS16463 or NDUFA3 [HS10204] or NDUFA7 [HS09632] or NDUFB8 [HS09335] or NDUFB1 [HS09306] or NDUFB6 [HS09208] or NDUFV3 [HS08459] or NDUFC2 [HS07729] or NDUFB9 [HS07466] or NDUFB10 [HS06786] or NDUFB5 [HS06175] or NDUFA2 [HS05539] or NDUFA10 [HS05385] or NDUFA5 [HS05206] or NDUFA1 [HS04875] or NDUFA8 [HS04297] or NDUFB3 [HS04271] or NDUFA12 [HS03370] or NDUFC1 [HS03223] or NDUFB7 [HS01908] or NDUFB2 [HS01679] or NDUFB4 [HS00843] or NDUFA6 [HS00037]

2. ALDHDEHYDROG-RXN, EC 1.2.1.3
   an aldehyde + H2O + NAD+ ⇌ a carboxylate + NADH + 2 H+  (CCO-CYTOSOL)
   Genes: ALDH3B2 [HS05686] or ALDH3A1 [HS03133] or ALDH3B1 [HS00182] or ALDH2 [HS03395] or ALDH3A2 [HS01061] or ALDH1B1 [HS06276] or ALDH9A1 [HS06992]

3. ALDEHYDE-DEHYDROGENASE-NADP+-RXN, EC 1.2.1.4
   an aldehyde + H2O ⇌ a carboxylate + NADPH  (CCO-CYTOSOL)
   Genes: ALDH3B2 [HS05686] or ALDH3A1 [HS03133] or ALDH3B1 [HS00182] or ALDH1B1 [HS06276]

Subsystem: superpathway NAD/NADP-NADH/NADPH interconversion (yeast)